EMBL GEMs Mycoplasma hominis ATCC 23114: Methionine Metabolism
Organism: Mycoplasma hominis ATCC 23114
4 reactions and 2 genes.
The model file names no subsystems; reactions are grouped by the subsystem or pathway that their identifiers have in BiGG, VMH, KEGG or MetaCyc, so a group may be only a fragment of its pathway.

- S-Adenosyl-L-homocysteine + H2O ⇌ Adenosine + L-Homocysteine in the cytosol. Adenosylhomocysteinase (EC 3.3.1.1), no gene assigned.
- 5-Methyltetrahydrofolate + L-Homocysteine → H+ + L-Methionine + 5,6,7,8-Tetrahydrofolate in the cytosol. Methionine synthase (EC 2.1.1.13), no gene assigned.
- ATP + H2O + L-Methionine → S-Adenosyl-L-methionine + Phosphate + Diphosphate in the cytosol. Methionine adenosyltransferase (EC 2.5.1.6), encoded by WP_012855638.1.
- S-Adenosyl-L-homocysteine + H2O → Adenine + S-Ribosyl-L-homocysteine in the cytosol. S-adenosylhomocysteine nucleosidase (EC 3.2.2.9), encoded by WP_012855291.1.

Genes: WP_012855291.1, WP_012855638.1